# Biosynthesis of secondary metabolites - Klebsiella pneumoniae subsp. pneumoniae KPNIH10 (part 1 of 3)
KEGG pathway kpc01110
Organism: Klebsiella pneumoniae subsp. pneumoniae KPNIH10 (Prokaryotes > Bacteria > Enterobacteria > Klebsiella)
Genes are placed on KEGG's reference pathway by orthology. The organism may not use every step.
Class: Pathway map

Heme biosynthesis, plants and bacteria, glutamate => heme (module M00121, complete in this genome):
Step 1: L-Glutamate <=> L-Glutamyl-tRNA(Glu). tRNA(Glu) + L-Glutamate + ATP <=> L-Glutamyl-tRNA(Glu) + Diphosphate + AMP (R05578, EC 6.1.1.17). Catalysed by glutamyl-tRNA synthetase: gltX (KPNIH10_18635).
Step 2: L-Glutamyl-tRNA(Glu) <=> (S)-4-Amino-5-oxopentanoate. L-Glutamyl-tRNA(Glu) + NADPH + H+ <=> (S)-4-Amino-5-oxopentanoate + tRNA(Glu) + NADP+ (R04109, EC 1.2.1.70). Catalysed by glutamyl-tRNA reductase: hemA (KPNIH10_15910).
Step 3: (S)-4-Amino-5-oxopentanoate <=> 5-Aminolevulinate. 5-Aminolevulinate <=> (S)-4-Amino-5-oxopentanoate (R02272, EC 5.4.3.8). Catalysed by glutamate-1-semialdehyde 2,1-aminomutase: KPNIH10_04495.
Step 4: 5-Aminolevulinate <=> Porphobilinogen. 2 5-Aminolevulinate <=> Porphobilinogen + 2 H2O (R00036, EC 4.2.1.24). Catalysed by porphobilinogen synthase: KPNIH10_05285.
Step 5: Porphobilinogen <=> Hydroxymethylbilane. 4 Porphobilinogen + H2O <=> Hydroxymethylbilane + 4 Ammonia (R00084, EC 2.5.1.61). Catalysed by hydroxymethylbilane synthase: hemC (KPNIH10_00805).
Step 6: Hydroxymethylbilane <=> Uroporphyrinogen III. Hydroxymethylbilane <=> Uroporphyrinogen III + H2O (R03165, EC 4.2.1.75). Catalysed by uroporphyrinogen-III synthase: hemD (KPNIH10_00800).
Step 7: Uroporphyrinogen III <=> Coproporphyrinogen III. Uroporphyrinogen III <=> Coproporphyrinogen III + 4 CO2 (R03197, EC 4.1.1.37). Catalysed by uroporphyrinogen decarboxylase: hemE (KPNIH10_01175).
Step 8: Coproporphyrinogen III <=> Protoporphyrinogen IX. Coproporphyrinogen III + Oxygen <=> Protoporphyrinogen IX + 2 CO2 + 2 H2O (R03220, EC 1.3.3.3). Catalysed by coproporphyrinogen III oxidase: KPNIH10_18785. Alternatively: Coproporphyrinogen III + 2 S-Adenosyl-L-methionine <=> Protoporphyrinogen IX + 2 CO2 + 2 L-Methionine + 2 5'-Deoxyadenosine (R06895, EC 1.3.98.3). Catalysed by oxygen-independent coproporphyrinogen III oxidase: KPNIH10_00140.
Step 9: Protoporphyrinogen IX <=> Protoporphyrin. Protoporphyrinogen IX + 3 Quinone <=> Protoporphyrin + 3 Hydroquinone (R09489, EC 1.3.5.3). Catalysed by menaquinone-dependent protoporphyrinogen oxidase: hemG (KPNIH10_01005).
Step 10: Protoporphyrin <=> Heme. Protoporphyrin + Fe2+ <=> Heme + 2 H+ (R00310, EC 4.98.1.1). Catalysed by protoporphyrin/coproporphyrin ferrochelatase: KPNIH10_06010.

Valine/isoleucine biosynthesis, pyruvate => valine / 2-oxobutanoate => isoleucine (module M00019, complete in this genome):
Step 1: Pyruvate <=> (S)-2-Acetolactate. (S)-2-Acetolactate + CO2 <=> 2 Pyruvate (R00226, EC 2.2.1.6). Catalysed by acetolactate synthase I/II/III large subunit: KPNIH10_00615, KPNIH10_04035, KPNIH10_15010, KPNIH10_20720, KPNIH10_22045, KPNIH10_26060; acetolactate synthase I/III small subunit: ilvH (KPNIH10_04040), KPNIH10_26055; acetolactate synthase II small subunit: ilvM (KPNIH10_00620).
Step 2: (S)-2-Acetolactate <=> 3-Hydroxy-3-methyl-2-oxobutanoic acid (R05071, EC 1.1.1.86). Catalysed by ketol-acid reductoisomerase: KPNIH10_00645.
Step 3: 3-Hydroxy-3-methyl-2-oxobutanoic acid <=> (R)-2,3-Dihydroxy-3-methylbutanoate. (R)-2,3-Dihydroxy-3-methylbutanoate + NADP+ <=> 3-Hydroxy-3-methyl-2-oxobutanoic acid + NADPH + H+ (R04440, EC 1.1.1.86). Catalysed by ketol-acid reductoisomerase: KPNIH10_00645.
* Alternative to steps 2-3: (S)-2-Acetolactate => (R)-2,3-Dihydroxy-3-methylbutanoate. (R)-2,3-Dihydroxy-3-methylbutanoate + NADP+ <=> (S)-2-Acetolactate + NADPH + H+ (R04439, EC 1.1.1.86). Catalysed by ketol-acid reductoisomerase: KPNIH10_00645.
Step 4: (R)-2,3-Dihydroxy-3-methylbutanoate <=> 3-Methyl-2-oxobutanoic acid. (R)-2,3-Dihydroxy-3-methylbutanoate <=> 3-Methyl-2-oxobutanoic acid + H2O (R04441, EC 4.2.1.9). Catalysed by dihydroxy-acid dehydratase: KPNIH10_00630.
Step 5: 3-Methyl-2-oxobutanoic acid <=> L-Valine. L-Valine + 2-Oxoglutarate <=> 3-Methyl-2-oxobutanoic acid + L-Glutamate (R01214, EC 2.6.1.42). Catalysed by branched-chain amino acid aminotransferase: KPNIH10_00625.
Step 6: New starting compound: 2-Oxobutanoate <=> (S)-2-Aceto-2-hydroxybutanoate. Pyruvate + 2-Oxobutanoate <=> (S)-2-Aceto-2-hydroxybutanoate + CO2 (R08648, EC 2.2.1.6). Catalysed by acetolactate synthase I/II/III large subunit: KPNIH10_00615, KPNIH10_04035, KPNIH10_15010, KPNIH10_20720, KPNIH10_22045, KPNIH10_26060; acetolactate synthase I/III small subunit: ilvH, KPNIH10_26055; acetolactate synthase II small subunit: ilvM.
Step 7: (S)-2-Aceto-2-hydroxybutanoate <=> (R)-3-Hydroxy-3-methyl-2-oxopentanoate (R05069, EC 1.1.1.86). Catalysed by ketol-acid reductoisomerase: KPNIH10_00645.
Step 8: (R)-3-Hydroxy-3-methyl-2-oxopentanoate <=> (R)-2,3-Dihydroxy-3-methylpentanoate. (R)-2,3-Dihydroxy-3-methylpentanoate + NADP+ <=> (R)-3-Hydroxy-3-methyl-2-oxopentanoate + NADPH + H+ (R05068, EC 1.1.1.86). Catalysed by ketol-acid reductoisomerase: KPNIH10_00645.
Step 9: (R)-2,3-Dihydroxy-3-methylpentanoate <=> (S)-3-Methyl-2-oxopentanoic acid. (R)-2,3-Dihydroxy-3-methylpentanoate <=> (S)-3-Methyl-2-oxopentanoic acid + H2O (R05070, EC 4.2.1.9). Catalysed by dihydroxy-acid dehydratase: KPNIH10_00630.
Step 10: (S)-3-Methyl-2-oxopentanoic acid <=> L-Isoleucine. L-Isoleucine + 2-Oxoglutarate <=> (S)-3-Methyl-2-oxopentanoic acid + L-Glutamate (R02199, EC 2.6.1.42). Catalysed by branched-chain amino acid aminotransferase: KPNIH10_00625.

Histidine biosynthesis, PRPP => histidine (module M00026, complete in this genome):
Step 1: 5-Phospho-alpha-D-ribose 1-diphosphate <=> 1-(5-Phospho-D-ribosyl)-ATP. 1-(5-Phospho-D-ribosyl)-ATP + Diphosphate <=> ATP + 5-Phospho-alpha-D-ribose 1-diphosphate (R01071, EC 2.4.2.17). Catalysed by ATP phosphoribosyltransferase: hisG (KPNIH10_17315).
Step 2: 1-(5-Phospho-D-ribosyl)-ATP <=> Phosphoribosyl-AMP. 1-(5-Phospho-D-ribosyl)-ATP + H2O <=> Phosphoribosyl-AMP + Diphosphate (R04035, EC 3.6.1.31). Catalysed by phosphoribosyl-AMP cyclohydrolase / phosphoribosyl-ATP pyrophosphohydrolase: KPNIH10_17350.
Step 3: Phosphoribosyl-AMP <=> 5-(5-Phospho-D-ribosylaminoformimino)-1-(5-phosphoribosyl)-imidazole-4-carboxamide. Phosphoribosyl-AMP + H2O <=> 5-(5-Phospho-D-ribosylaminoformimino)-1-(5-phosphoribosyl)-imidazole-4-carboxamide (R04037, EC 3.5.4.19). Catalysed by phosphoribosyl-AMP cyclohydrolase / phosphoribosyl-ATP pyrophosphohydrolase: KPNIH10_17350.
Step 4: 5-(5-Phospho-D-ribosylaminoformimino)-1-(5-phosphoribosyl)-imidazole-4-carboxamide <=> N-(5'-Phospho-D-1'-ribulosylformimino)-5-amino-1-(5''-phospho-D-ribosyl)-4-imidazolecarboxamide (R04640, EC 5.3.1.16). Catalysed by phosphoribosylformimino-5-aminoimidazole carboxamide ribotide isomerase: KPNIH10_17340.
Step 5: N-(5'-Phospho-D-1'-ribulosylformimino)-5-amino-1-(5''-phospho-D-ribosyl)-4-imidazolecarboxamide <=> D-erythro-1-(Imidazol-4-yl)glycerol 3-phosphate. N-(5'-Phospho-D-1'-ribulosylformimino)-5-amino-1-(5''-phospho-D-ribosyl)-4-imidazolecarboxamide + L-Glutamine <=> D-erythro-1-(Imidazol-4-yl)glycerol 3-phosphate + 1-(5'-Phosphoribosyl)-5-amino-4-imidazolecarboxamide + L-Glutamate (R04558, EC 4.3.2.10). Catalysed by imidazole glycerol-phosphate synthase subunit HisF: KPNIH10_17345; imidazole glycerol-phosphate synthase subunit HisH: hisH (KPNIH10_17335).
Step 6: D-erythro-1-(Imidazol-4-yl)glycerol 3-phosphate <=> 3-(Imidazol-4-yl)-2-oxopropyl phosphate. D-erythro-1-(Imidazol-4-yl)glycerol 3-phosphate <=> 3-(Imidazol-4-yl)-2-oxopropyl phosphate + H2O (R03457, EC 4.2.1.19). Catalysed by imidazoleglycerol-phosphate dehydratase / histidinol-phosphatase: KPNIH10_17330.
Step 7: 3-(Imidazol-4-yl)-2-oxopropyl phosphate <=> L-Histidinol phosphate. L-Histidinol phosphate + 2-Oxoglutarate <=> 3-(Imidazol-4-yl)-2-oxopropyl phosphate + L-Glutamate (R03243, EC 2.6.1.9). Catalysed by histidinol-phosphate aminotransferase: KPNIH10_17325.
Step 8: L-Histidinol phosphate <=> L-Histidinol. L-Histidinol phosphate + H2O <=> L-Histidinol + Orthophosphate (R03013, EC 3.1.3.15). Catalysed by imidazoleglycerol-phosphate dehydratase / histidinol-phosphatase: KPNIH10_17330.
Step 9: L-Histidinol <=> L-Histidinal. L-Histidinol + NAD+ <=> L-Histidinal + NADH + H+ (R03012, EC 1.1.1.23). Catalysed by histidinol dehydrogenase: hisD (KPNIH10_17320).
Step 10: L-Histidinal <=> L-Histidine. L-Histidinal + H2O + NAD+ <=> L-Histidine + NADH + H+ (R01163, EC 1.1.1.23). Catalysed by histidinol dehydrogenase: hisD.

Riboflavin biosynthesis, plants and bacteria, GTP => riboflavin/FMN/FAD (module M00125, complete in this genome):
Step 1: GTP <=> 2,5-Diamino-6-(5-phospho-D-ribosylamino)pyrimidin-4(3H)-one. GTP + 4 H2O <=> Formate + 2,5-Diamino-6-(5-phospho-D-ribosylamino)pyrimidin-4(3H)-one + 2 Orthophosphate (R00425, EC 3.5.4.25). Catalysed by GTP cyclohydrolase II: ribA (KPNIH10_10795).
Step 2: 2,5-Diamino-6-(5-phospho-D-ribosylamino)pyrimidin-4(3H)-one <=> 5-Amino-6-(5'-phosphoribosylamino)uracil. 2,5-Diamino-6-(5-phospho-D-ribosylamino)pyrimidin-4(3H)-one + H2O <=> 5-Amino-6-(5'-phosphoribosylamino)uracil + Ammonia (R03459, EC 3.5.4.26). Catalysed by diaminohydroxyphosphoribosylaminopyrimidine deaminase / 5-amino-6-(5-phosphoribosylamino)uracil reductase: ribD (KPNIH10_05545).
Step 3: 5-Amino-6-(5'-phosphoribosylamino)uracil <=> 5-Amino-6-(5'-phospho-D-ribitylamino)uracil. 5-Amino-6-(5'-phospho-D-ribitylamino)uracil + NADP+ <=> 5-Amino-6-(5'-phosphoribosylamino)uracil + NADPH + H+ (R03458, EC 1.1.1.193). Catalysed by diaminohydroxyphosphoribosylaminopyrimidine deaminase / 5-amino-6-(5-phosphoribosylamino)uracil reductase: ribD.
Step 4: 5-Amino-6-(5'-phospho-D-ribitylamino)uracil <=> 5-Amino-6-(1-D-ribitylamino)uracil. 5-Amino-6-(5'-phospho-D-ribitylamino)uracil + H2O <=> 5-Amino-6-(1-D-ribitylamino)uracil + Orthophosphate (R07280, EC 3.1.3.104). Catalysed by FMN hydrolase / 5-amino-6-(5-phospho-D-ribitylamino)uracil phosphatase: KPNIH10_08575; FMN hydrolase / 5-amino-6-(5-phospho-D-ribitylamino)uracil phosphatase: KPNIH10_00840.
Step 5: New starting compound: D-Ribulose 5-phosphate <=> L-3,4-Dihydroxybutan-2-one 4-phosphate. D-Ribulose 5-phosphate <=> L-3,4-Dihydroxybutan-2-one 4-phosphate + Formate (R07281, EC 4.1.99.12). Catalysed by 3,4-dihydroxy 2-butanone 4-phosphate synthase: ribB (KPNIH10_22820).
Step 6: 5-Amino-6-(1-D-ribitylamino)uracil + L-3,4-Dihydroxybutan-2-one 4-phosphate <=> 6,7-Dimethyl-8-(D-ribityl)lumazine. 5-Amino-6-(1-D-ribitylamino)uracil + L-3,4-Dihydroxybutan-2-one 4-phosphate <=> 6,7-Dimethyl-8-(D-ribityl)lumazine + 2 H2O + Orthophosphate (R04457, EC 2.5.1.78). Catalysed by 6,7-dimethyl-8-ribityllumazine synthase: ribH (KPNIH10_05550).
Step 7: 6,7-Dimethyl-8-(D-ribityl)lumazine <=> Riboflavin. 2 6,7-Dimethyl-8-(D-ribityl)lumazine <=> Riboflavin + 5-Amino-6-(1-D-ribitylamino)uracil (R00066, EC 2.5.1.9). Catalysed by riboflavin synthase: KPNIH10_14720.
Step 8: Riboflavin <=> FMN. ATP + Riboflavin <=> ADP + FMN (R00549, EC 2.7.1.26). Catalysed by riboflavin kinase / FMN adenylyltransferase: KPNIH10_03710.
Step 9: FMN <=> FAD. ATP + FMN <=> Diphosphate + FAD (R00161, EC 2.7.7.2). Catalysed by riboflavin kinase / FMN adenylyltransferase: KPNIH10_03710.

Menaquinone biosynthesis, chorismate (+ polyprenyl-PP) => menaquinol (module M00116, complete in this genome):
Step 1: Chorismate <=> Isochorismate (R01717, EC 5.4.4.2). Catalysed by isochorismate synthase: KPNIH10_07215; menaquinone-specific isochorismate synthase: KPNIH10_18205.
Step 2: Isochorismate <=> 2-Succinyl-5-enolpyruvyl-6-hydroxy-3-cyclohexene-1-carboxylate. Isochorismate + 2-Oxoglutarate <=> 2-Succinyl-5-enolpyruvyl-6-hydroxy-3-cyclohexene-1-carboxylate + CO2 (R08165, EC 2.2.1.9). Catalysed by 2-succinyl-5-enolpyruvyl-6-hydroxy-3-cyclohexene-1-carboxylate synthase: KPNIH10_18200.
Step 3: 2-Succinyl-5-enolpyruvyl-6-hydroxy-3-cyclohexene-1-carboxylate <=> (1R,6R)-6-Hydroxy-2-succinylcyclohexa-2,4-diene-1-carboxylate. 2-Succinyl-5-enolpyruvyl-6-hydroxy-3-cyclohexene-1-carboxylate <=> (1R,6R)-6-Hydroxy-2-succinylcyclohexa-2,4-diene-1-carboxylate + Pyruvate (R08166, EC 4.2.99.20). Catalysed by 2-succinyl-6-hydroxy-2,4-cyclohexadiene-1-carboxylate synthase: KPNIH10_18195.
Step 4: (1R,6R)-6-Hydroxy-2-succinylcyclohexa-2,4-diene-1-carboxylate <=> 2-Succinylbenzoate. 2-Succinylbenzoate + H2O <=> (1R,6R)-6-Hydroxy-2-succinylcyclohexa-2,4-diene-1-carboxylate (R04031, EC 4.2.1.113). Catalysed by o-succinylbenzoate synthase: KPNIH10_18185.
Step 5: 2-Succinylbenzoate <=> 2-Succinylbenzoyl-CoA. ATP + 2-Succinylbenzoate + CoA <=> AMP + Diphosphate + 2-Succinylbenzoyl-CoA (R04030, EC 6.2.1.26). Catalysed by o-succinylbenzoate---CoA ligase: KPNIH10_18180.
Step 6: 2-Succinylbenzoyl-CoA <=> 1,4-Dihydroxy-2-naphthoyl-CoA. 2-Succinylbenzoyl-CoA <=> 1,4-Dihydroxy-2-naphthoyl-CoA + H2O (R07263, EC 4.1.3.36). Catalysed by naphthoate synthase: KPNIH10_18190.
Step 7: 1,4-Dihydroxy-2-naphthoyl-CoA <=> 1,4-Dihydroxy-2-naphthoate. 1,4-Dihydroxy-2-naphthoyl-CoA + H2O <=> 1,4-Dihydroxy-2-naphthoate + CoA (R07262, EC 3.1.2.28). Catalysed by 1,4-dihydroxy-2-naphthoyl-CoA hydrolase: KPNIH10_15515.
Step 8: 1,4-Dihydroxy-2-naphthoate + all-trans-Polyprenyl diphosphate <=> Demethylmenaquinol. all-trans-Polyprenyl diphosphate + 1,4-Dihydroxy-2-naphthoate <=> Demethylmenaquinol + Diphosphate + CO2 (R10757, EC 2.5.1.74). Catalysed by 1,4-dihydroxy-2-naphthoate polyprenyltransferase: KPNIH10_00400.
Step 9: Demethylmenaquinol <=> Menaquinol. Demethylmenaquinol + S-Adenosyl-L-methionine <=> Menaquinol + S-Adenosyl-L-homocysteine (R09736, EC 2.1.1.163). Catalysed by demethylmenaquinone methyltransferase / 2-methoxy-6-polyprenyl-1,4-benzoquinol methylase: ubiE (KPNIH10_00930).

Ubiquinone biosynthesis, prokaryotes, chorismate (+ polyprenyl-PP) => ubiquinol (module M00117, complete in this genome):
Step 1: Chorismate <=> 4-Hydroxybenzoate. 4-Hydroxybenzoate + Pyruvate <=> Chorismate (R01302, EC 4.1.3.40). Catalysed by chorismate lyase: ubiC (KPNIH10_01420).
Step 2: 4-Hydroxybenzoate + all-trans-Polyprenyl diphosphate <=> 4-Hydroxy-3-polyprenylbenzoate. all-trans-Polyprenyl diphosphate + 4-Hydroxybenzoate <=> 4-Hydroxy-3-polyprenylbenzoate + Diphosphate (R05000, EC 2.5.1.39). Catalysed by 4-hydroxybenzoate polyprenyltransferase: ubiA (KPNIH10_01425).
Step 3: 4-Hydroxy-3-polyprenylbenzoate <=> 2-Polyprenylphenol. 2-Polyprenylphenol + CO2 <=> 4-Hydroxy-3-polyprenylbenzoate (R04985, EC 4.1.1.98). Catalysed by 4-hydroxy-3-polyprenylbenzoate decarboxylase: KPNIH10_00970; flavin prenyltransferase: KPNIH10_18390, KPNIH10_20785.
Step 4: 2-Polyprenylphenol <=> 2-Polyprenyl-6-hydroxyphenol. 2-Polyprenylphenol + NADPH + H+ + Oxygen <=> 2-Polyprenyl-6-hydroxyphenol + NADP+ + H2O (R08768, EC 1.14.13.240). Catalysed by 2-polyprenylphenol 6-hydroxylase: KPNIH10_21955.
Step 5: 2-Polyprenyl-6-hydroxyphenol <=> 2-Polyprenyl-6-methoxyphenol. 2-Polyprenyl-6-hydroxyphenol + S-Adenosyl-L-methionine <=> 2-Polyprenyl-6-methoxyphenol + S-Adenosyl-L-homocysteine (R08769, EC 2.1.1.222). Catalysed by 2-polyprenyl-6-hydroxyphenyl methylase / 3-demethylubiquinone-9 3-methyltransferase: KPNIH10_18095.
Step 6: 2-Polyprenyl-6-methoxyphenol <=> 2-Methoxy-6-all-trans-polyprenyl-1,4-benzoquinol. 2-Polyprenyl-6-methoxyphenol + Oxygen <=> 2-Methoxy-6-all-trans-polyprenyl-1,4-benzoquinol + H2O (R12658, EC 1.14.13.-). Catalysed by 2-octaprenyl-6-methoxyphenol hydroxylase: KPNIH10_21960.
Step 7: 2-Methoxy-6-all-trans-polyprenyl-1,4-benzoquinol <=> 5-Methoxy-2-methyl-3-(all-trans-polyprenyl)benzene-1,4-diol. S-Adenosyl-L-methionine + 2-Methoxy-6-all-trans-polyprenyl-1,4-benzoquinol <=> S-Adenosyl-L-homocysteine + 5-Methoxy-2-methyl-3-(all-trans-polyprenyl)benzene-1,4-diol (R09737, EC 2.1.1.201). Catalysed by demethylmenaquinone methyltransferase / 2-methoxy-6-polyprenyl-1,4-benzoquinol methylase: ubiE.
Step 8: 5-Methoxy-2-methyl-3-(all-trans-polyprenyl)benzene-1,4-diol <=> 3-Demethylubiquinol. 5-Methoxy-2-methyl-3-(all-trans-polyprenyl)benzene-1,4-diol + Reduced acceptor + Oxygen <=> 3-Demethylubiquinol + Acceptor + H2O (R12067, EC 1.14.99.60). Catalysed by 3-demethoxyubiquinol 3-hydroxylase: ubiF (KPNIH10_07610).
Step 9: 3-Demethylubiquinol <=> Ubiquinol. S-Adenosyl-L-methionine + 3-Demethylubiquinol <=> S-Adenosyl-L-homocysteine + Ubiquinol (R12657, EC 2.1.1.64). Catalysed by 2-polyprenyl-6-hydroxyphenyl methylase / 3-demethylubiquinone-9 3-methyltransferase: KPNIH10_18095.

C5 isoprenoid biosynthesis, non-mevalonate pathway (module M00096, complete in this genome):
Step 1: D-Glyceraldehyde 3-phosphate + Pyruvate <=> 1-Deoxy-D-xylulose 5-phosphate. Pyruvate + D-Glyceraldehyde 3-phosphate <=> 1-Deoxy-D-xylulose 5-phosphate + CO2 (R05636, EC 2.2.1.7). Catalysed by 1-deoxy-D-xylulose-5-phosphate synthase: KPNIH10_05575.
Step 2: 1-Deoxy-D-xylulose 5-phosphate <=> 2-C-Methyl-D-erythritol 4-phosphate. 2-C-Methyl-D-erythritol 4-phosphate + NADP+ <=> 1-Deoxy-D-xylulose 5-phosphate + NADPH + H+ (R05688, EC 1.1.1.267). Catalysed by 1-deoxy-D-xylulose-5-phosphate reductoisomerase: KPNIH10_04580.
Step 3: 2-C-Methyl-D-erythritol 4-phosphate <=> 4-(Cytidine 5'-diphospho)-2-C-methyl-D-erythritol. 2-C-Methyl-D-erythritol 4-phosphate + CTP <=> 4-(Cytidine 5'-diphospho)-2-C-methyl-D-erythritol + Diphosphate (R05633, EC 2.7.7.60). Catalysed by 2-C-methyl-D-erythritol 4-phosphate cytidylyltransferase: KPNIH10_20840.
Step 4: 4-(Cytidine 5'-diphospho)-2-C-methyl-D-erythritol <=> 2-Phospho-4-(cytidine 5'-diphospho)-2-C-methyl-D-erythritol. 4-(Cytidine 5'-diphospho)-2-C-methyl-D-erythritol + ATP <=> 2-Phospho-4-(cytidine 5'-diphospho)-2-C-methyl-D-erythritol + ADP (R05634, EC 2.7.1.148). Catalysed by 4-diphosphocytidyl-2-C-methyl-D-erythritol kinase: KPNIH10_15920.
Step 5: 2-Phospho-4-(cytidine 5'-diphospho)-2-C-methyl-D-erythritol <=> 2-C-Methyl-D-erythritol 2,4-cyclodiphosphate. 2-Phospho-4-(cytidine 5'-diphospho)-2-C-methyl-D-erythritol <=> 2-C-Methyl-D-erythritol 2,4-cyclodiphosphate + CMP (R05637, EC 4.6.1.12). Catalysed by 2-C-methyl-D-erythritol 2,4-cyclodiphosphate synthase: ispF (KPNIH10_20835).
Step 6: 2-C-Methyl-D-erythritol 2,4-cyclodiphosphate <=> 1-Hydroxy-2-methyl-2-butenyl 4-diphosphate. 2-C-Methyl-D-erythritol 2,4-cyclodiphosphate + 2 Reduced ferredoxin <=> 1-Hydroxy-2-methyl-2-butenyl 4-diphosphate + H2O + 2 Oxidized ferredoxin (R08689, EC 1.17.7.1). Catalysed by (E)-4-hydroxy-3-methylbut-2-enyl-diphosphate synthase: KPNIH10_19390. Alternatively: 1-Hydroxy-2-methyl-2-butenyl 4-diphosphate + H2O + Oxidized flavodoxin <=> 2-C-Methyl-D-erythritol 2,4-cyclodiphosphate + Reduced flavodoxin (R10859, EC 1.17.7.3). Catalysed by (E)-4-hydroxy-3-methylbut-2-enyl-diphosphate synthase: KPNIH10_19390.
Step 7: 1-Hydroxy-2-methyl-2-butenyl 4-diphosphate <=> Isopentenyl diphosphate. 1-Hydroxy-2-methyl-2-butenyl 4-diphosphate + 2 Reduced ferredoxin + 2 H+ <=> Isopentenyl diphosphate + 2 Oxidized ferredoxin + H2O (R05884, EC 1.17.7.4). Catalysed by 4-hydroxy-3-methylbut-2-en-1-yl diphosphate reductase: ispH (KPNIH10_03730).
Step 8: Isopentenyl diphosphate <=> Dimethylallyl diphosphate (R01123, EC 5.3.3.2). Catalysed by isopentenyl-diphosphate Delta-isomerase: KPNIH10_21840.

Siroheme biosynthesis, glutamyl-tRNA => siroheme (module M00846, complete in this genome):
Step 1: L-Glutamyl-tRNA(Glu) <=> (S)-4-Amino-5-oxopentanoate. Reaction R04109 (hemA), as in step 2 of module M00121.
Step 2: (S)-4-Amino-5-oxopentanoate <=> 5-Aminolevulinate. Reaction R02272 (KPNIH10_04495), as in step 3 of module M00121.
Step 3: 5-Aminolevulinate <=> Porphobilinogen. Reaction R00036 (KPNIH10_05285), as in step 4 of module M00121.
Step 4: Porphobilinogen <=> Hydroxymethylbilane. Reaction R00084 (hemC), as in step 5 of module M00121.
Step 5: Hydroxymethylbilane <=> Uroporphyrinogen III. Reaction R03165 (hemD), as in step 6 of module M00121.
Step 6: Uroporphyrinogen III <=> Precorrin 2. 2 S-Adenosyl-L-methionine + Uroporphyrinogen III <=> 2 S-Adenosyl-L-homocysteine + Precorrin 2 (R03194, EC 2.1.1.107). Catalysed by uroporphyrin-III C-methyltransferase / precorrin-2 dehydrogenase / sirohydrochlorin ferrochelatase: KPNIH10_20870, cysG (KPNIH10_24420); uroporphyrin-III C-methyltransferase: KPNIH10_00795.
Step 7: Precorrin 2 <=> Sirohydrochlorin. Precorrin 2 + NAD+ <=> Sirohydrochlorin + NADH + H+ (R03947, EC 1.3.1.76). Catalysed by uroporphyrin-III C-methyltransferase / precorrin-2 dehydrogenase / sirohydrochlorin ferrochelatase: KPNIH10_20870, cysG.
Step 8: Sirohydrochlorin <=> Siroheme. Siroheme + 2 H+ <=> Fe2+ + Sirohydrochlorin (R02864, EC 4.99.1.4). Catalysed by uroporphyrin-III C-methyltransferase / precorrin-2 dehydrogenase / sirohydrochlorin ferrochelatase: KPNIH10_20870, cysG.

Ubiquinone biosynthesis, O2-independent, prokaryotes, chorismate (+ polyprenyl-PP) => ubiquinol (module M00989, complete in this genome):
Step 1: Chorismate <=> 4-Hydroxybenzoate. Reaction R01302 (ubiC), as in step 1 of module M00117.
Step 2: 4-Hydroxybenzoate + all-trans-Polyprenyl diphosphate <=> 4-Hydroxy-3-polyprenylbenzoate. Reaction R05000 (ubiA), as in step 2 of module M00117.
Step 3: 4-Hydroxy-3-polyprenylbenzoate <=> 2-Polyprenylphenol. Reaction R04985 (KPNIH10_00970, KPNIH10_18390, KPNIH10_20785), as in step 3 of module M00117.
Step 4: 2-Polyprenylphenol <=> 2-Polyprenyl-6-hydroxyphenol. 2-Polyprenylphenol + Prephenate + Acceptor <=> 2-Polyprenyl-6-hydroxyphenol + Phenylpyruvate + CO2 + Reduced acceptor (R13439, EC 1.97.1.15). Catalysed by 2-(all-trans-polyprenyl)phenol 6-hydroxylase (prephenate) UbiU: KPNIH10_23415; 2-(all-trans-polyprenyl)phenol 6-hydroxylase (prephenate) UbiV: KPNIH10_23420.
Step 5: 2-Polyprenyl-6-hydroxyphenol <=> 2-Polyprenyl-6-methoxyphenol. Reaction R08769 (KPNIH10_18095), as in step 5 of module M00117.
Step 6: 2-Polyprenyl-6-methoxyphenol <=> 2-Methoxy-6-all-trans-polyprenyl-1,4-benzoquinol. 2-Polyprenyl-6-methoxyphenol + Prephenate + Acceptor <=> 2-Methoxy-6-all-trans-polyprenyl-1,4-benzoquinol + Phenylpyruvate + CO2 + Reduced acceptor (R13440, EC 1.97.1.15). Catalysed by 2-(all-trans-polyprenyl)phenol 6-hydroxylase (prephenate) UbiU: KPNIH10_23415; 2-(all-trans-polyprenyl)phenol 6-hydroxylase (prephenate) UbiV: KPNIH10_23420.
Step 7: 2-Methoxy-6-all-trans-polyprenyl-1,4-benzoquinol <=> 5-Methoxy-2-methyl-3-(all-trans-polyprenyl)benzene-1,4-diol. Reaction R09737 (ubiE), as in step 7 of module M00117.
Step 8: 5-Methoxy-2-methyl-3-(all-trans-polyprenyl)benzene-1,4-diol <=> 3-Demethylubiquinol. 5-Methoxy-2-methyl-3-(all-trans-polyprenyl)benzene-1,4-diol + Prephenate + Acceptor <=> 3-Demethylubiquinol + Phenylpyruvate + CO2 + Reduced acceptor (R13441, EC 1.97.1.15). Catalysed by 2-(all-trans-polyprenyl)phenol 6-hydroxylase (prephenate) UbiU: KPNIH10_23415; 2-(all-trans-polyprenyl)phenol 6-hydroxylase (prephenate) UbiV: KPNIH10_23420.
Step 9: 3-Demethylubiquinol <=> Ubiquinol. Reaction R12657 (KPNIH10_18095), as in step 9 of module M00117.

Shikimate pathway, phosphoenolpyruvate + erythrose-4P => chorismate (module M00022, complete in this genome):
Step 1: Phosphoenolpyruvate + D-Erythrose 4-phosphate <=> 2-Dehydro-3-deoxy-D-arabino-heptonate 7-phosphate. Phosphoenolpyruvate + D-Erythrose 4-phosphate + H2O <=> 2-Dehydro-3-deoxy-D-arabino-heptonate 7-phosphate + Orthophosphate (R01826, EC 2.5.1.54). Catalysed by 3-deoxy-7-phosphoheptulonate synthase: KPNIH10_07985, KPNIH10_15545, KPNIH10_19780.
Step 2: 2-Dehydro-3-deoxy-D-arabino-heptonate 7-phosphate <=> 3-Dehydroquinate. 2-Dehydro-3-deoxy-D-arabino-heptonate 7-phosphate <=> 3-Dehydroquinate + Orthophosphate (R03083, EC 4.2.3.4). Catalysed by 3-dehydroquinate synthase: aroB (KPNIH10_24450).
Step 3: 3-Dehydroquinate <=> 3-Dehydroshikimate. 3-Dehydroquinate <=> 3-Dehydroshikimate + H2O (R03084, EC 4.2.1.10). Catalysed by 3-dehydroquinate dehydratase I: KPNIH10_03990; 3-dehydroquinate dehydratase II: KPNIH10_23855.
Step 4: 3-Dehydroshikimate <=> Shikimate. Shikimate + NADP+ <=> 3-Dehydroshikimate + NADPH + H+ (R02413, EC 1.1.1.25). Catalysed by shikimate dehydrogenase: KPNIH10_01285, KPNIH10_24055.
Step 5: Shikimate <=> Shikimate 3-phosphate. ATP + Shikimate <=> ADP + Shikimate 3-phosphate (R02412, EC 2.7.1.71). Catalysed by shikimate kinase: KPNIH10_05365, aroK (KPNIH10_24455).
Step 6: Shikimate 3-phosphate <=> 5-O-(1-Carboxyvinyl)-3-phosphoshikimate. Phosphoenolpyruvate + Shikimate 3-phosphate <=> Orthophosphate + 5-O-(1-Carboxyvinyl)-3-phosphoshikimate (R03460, EC 2.5.1.19). Catalysed by 3-phosphoshikimate 1-carboxyvinyltransferase: KPNIH10_09115.
Step 7: 5-O-(1-Carboxyvinyl)-3-phosphoshikimate <=> Chorismate. 5-O-(1-Carboxyvinyl)-3-phosphoshikimate <=> Chorismate + Orthophosphate (R01714, EC 4.2.3.5). Catalysed by chorismate synthase: KPNIH10_18480.

Tryptophan biosynthesis, chorismate => tryptophan (module M00023, complete in this genome):
Step 1: Chorismate <=> Anthranilate. Chorismate + Ammonia <=> Anthranilate + Pyruvate + H2O (R00985, EC 4.1.3.27). Catalysed by anthranilate synthase component I: KPNIH10_10715; anthranilate synthase/phosphoribosyltransferase: KPNIH10_10710. Alternatively: Chorismate + L-Glutamine <=> Anthranilate + Pyruvate + L-Glutamate (R00986, EC 4.1.3.27). Catalysed by anthranilate synthase component I: KPNIH10_10715; anthranilate synthase/phosphoribosyltransferase: KPNIH10_10710.
Step 2: Anthranilate <=> N-(5-Phospho-D-ribosyl)anthranilate. N-(5-Phospho-D-ribosyl)anthranilate + Diphosphate <=> Anthranilate + 5-Phospho-alpha-D-ribose 1-diphosphate (R01073, EC 2.4.2.18). Catalysed by anthranilate synthase/phosphoribosyltransferase: KPNIH10_10710.
Step 3: N-(5-Phospho-D-ribosyl)anthranilate <=> 1-(2-Carboxyphenylamino)-1-deoxy-D-ribulose 5-phosphate (R03509, EC 5.3.1.24). Catalysed by indole-3-glycerol phosphate synthase / phosphoribosylanthranilate isomerase: KPNIH10_10705.
Step 4: 1-(2-Carboxyphenylamino)-1-deoxy-D-ribulose 5-phosphate <=> Indoleglycerol phosphate. 1-(2-Carboxyphenylamino)-1-deoxy-D-ribulose 5-phosphate <=> Indoleglycerol phosphate + CO2 + H2O (R03508, EC 4.1.1.48). Catalysed by indole-3-glycerol phosphate synthase / phosphoribosylanthranilate isomerase: KPNIH10_10705.
Step 5: Indoleglycerol phosphate <=> L-Tryptophan. L-Serine + Indoleglycerol phosphate <=> L-Tryptophan + D-Glyceraldehyde 3-phosphate + H2O (R02722, EC 4.2.1.20). Catalysed by tryptophan synthase alpha chain: KPNIH10_10695; tryptophan synthase beta chain: KPNIH10_10700.

Glyoxylate cycle (module M00012, complete in this genome):
Step 1: Acetyl-CoA + Oxaloacetate <=> Citrate. Citrate + CoA <=> Acetyl-CoA + H2O + Oxaloacetate (R00351, EC 2.3.3.1). Catalysed by citrate synthase: gltA (KPNIH10_06520), gltA (KPNIH10_07825).
Step 2: Citrate <=> cis-Aconitate. Citrate <=> cis-Aconitate + H2O (R01325, EC 4.2.1.3). Catalysed by aconitate hydratase: KPNIH10_10790; aconitate hydratase 2 / 2-methylisocitrate dehydratase: KPNIH10_04245.
Step 3: cis-Aconitate <=> Isocitrate. Isocitrate <=> cis-Aconitate + H2O (R01900, EC 4.2.1.3). Catalysed by aconitate hydratase: KPNIH10_10790; aconitate hydratase 2 / 2-methylisocitrate dehydratase: KPNIH10_04245.
Step 4: Isocitrate <=> Glyoxylate. Isocitrate <=> Succinate + Glyoxylate (R00479, EC 4.1.3.1). Catalysed by isocitrate/methylisocitrate lyase: KPNIH10_01260.
Step 5: Acetyl-CoA + Glyoxylate <=> (S)-Malate. (S)-Malate + CoA <=> Acetyl-CoA + H2O + Glyoxylate (R00472, EC 2.3.3.9). Catalysed by malate synthase: KPNIH10_01255.
Step 6: (S)-Malate <=> Oxaloacetate. (S)-Malate + NAD+ <=> Oxaloacetate + NADH + H+ (R00342, EC 1.1.1.37). Catalysed by malate dehydrogenase: KPNIH10_23760.

Threonine biosynthesis, aspartate => homoserine => threonine (module M00018, complete in this genome):
Step 1: L-Aspartate <=> 4-Phospho-L-aspartate. ATP + L-Aspartate <=> ADP + 4-Phospho-L-aspartate (R00480, EC 2.7.2.4). Catalysed by aspartate kinase: KPNIH10_01340; bifunctional aspartokinase / homoserine dehydrogenase 1: thrA (KPNIH10_03625); bifunctional aspartokinase / homoserine dehydrogenase 2: metL (KPNIH10_00445).
Step 2: 4-Phospho-L-aspartate <=> L-Aspartate 4-semialdehyde. L-Aspartate 4-semialdehyde + Orthophosphate + NADP+ <=> 4-Phospho-L-aspartate + NADPH + H+ (R02291, EC 1.2.1.11). Catalysed by aspartate-semialdehyde dehydrogenase: KPNIH10_13525, KPNIH10_24655.
Step 3: L-Aspartate 4-semialdehyde <=> L-Homoserine. L-Homoserine + NAD+ <=> L-Aspartate 4-semialdehyde + NADH + H+ (R01773, EC 1.1.1.3). Catalysed by bifunctional aspartokinase / homoserine dehydrogenase 1: thrA; bifunctional aspartokinase / homoserine dehydrogenase 2: metL. Alternatively: L-Homoserine + NADP+ <=> L-Aspartate 4-semialdehyde + NADPH + H+ (R01775, EC 1.1.1.3). Catalysed by bifunctional aspartokinase / homoserine dehydrogenase 1: thrA; bifunctional aspartokinase / homoserine dehydrogenase 2: metL.
Step 4: L-Homoserine <=> O-Phospho-L-homoserine. ATP + L-Homoserine <=> ADP + O-Phospho-L-homoserine (R01771, EC 2.7.1.39). Catalysed by homoserine kinase: KPNIH10_03630.
Step 5: O-Phospho-L-homoserine <=> L-Threonine. O-Phospho-L-homoserine + H2O <=> L-Threonine + Orthophosphate (R01466, EC 4.2.3.1). Catalysed by threonine synthase: KPNIH10_03635.

Pantothenate biosynthesis, valine/L-aspartate => pantothenate (module M00119, complete in this genome):
Step 1: L-Valine <=> 3-Methyl-2-oxobutanoic acid. Reaction R01214 (KPNIH10_00625), as in step 5 of module M00019.
Step 2: 3-Methyl-2-oxobutanoic acid <=> 2-Dehydropantoate. 5,10-Methylenetetrahydrofolate + 3-Methyl-2-oxobutanoic acid + H2O <=> Tetrahydrofolate + 2-Dehydropantoate (R01226, EC 2.1.2.11). Catalysed by 3-methyl-2-oxobutanoate hydroxymethyltransferase: panB (KPNIH10_04345).
Step 3: 2-Dehydropantoate <=> (R)-Pantoate. (R)-Pantoate + NADP+ <=> 2-Dehydropantoate + NADPH + H+ (R02472, EC 1.1.1.169). Catalysed by 2-dehydropantoate 2-reductase: KPNIH10_05605, KPNIH10_11840.
Step 4: New starting compound: L-Aspartate <=> beta-Alanine. L-Aspartate <=> beta-Alanine + CO2 (R00489, EC 4.1.1.11). Catalysed by aspartate 1-decarboxylase: KPNIH10_04335.
Step 5: (R)-Pantoate + beta-Alanine <=> Pantothenate. ATP + (R)-Pantoate + beta-Alanine <=> AMP + Diphosphate + Pantothenate (R02473, EC 6.3.2.1). Catalysed by pantoate--beta-alanine ligase: panC (KPNIH10_04340).

Leucine biosynthesis, 2-oxoisovalerate => 2-oxoisocaproate (module M00432, complete in this genome):
Step 1: 3-Methyl-2-oxobutanoic acid + Acetyl-CoA <=> alpha-Isopropylmalate. alpha-Isopropylmalate + CoA <=> Acetyl-CoA + 3-Methyl-2-oxobutanoic acid + H2O (R01213, EC 2.3.3.13). Catalysed by 2-isopropylmalate synthase: KPNIH10_04025, KPNIH10_20375.
